KBase model GCF_000332115.1: Riboflavin metabolism
Organism: Nonlabens dokdonensis DSW-6
9 reactions and 5 genes.
The model file names no subsystems; reactions are grouped by the subsystem or pathway that their identifiers have in BiGG, VMH, KEGG or MetaCyc, so a group may be only a fragment of its pathway.

- D-Ribulose5-phosphate -> Formate + H+ + 3-4-dihydroxy-2-butanone4-phosphate in the cytosol. D-ribulose 5-phosphate formate-lyase (L-3,4-dihydroxybutan-2-one 4-phosphate-forming) (EC 4.1.99.12), encoded by DDD_RS16670.
- 4--1-D-Ribitylamino-5-aminouracil + 3-4-dihydroxy-2-butanone4-phosphate <-> 2 H2O + Phosphate + H+ + 6-7-Dimethyl-8--1-D-ribityllumazine in the cytosol. 5-amino-6-(D-ribitylamino)uracil butanedionetransferase (EC 2.5.1.78), encoded by DDD_RS11635.
- H+ + 2 6-7-Dimethyl-8--1-D-ribityllumazine -> Riboflavin + 4--1-D-Ribitylamino-5-aminouracil in the cytosol. 6,7-Dimethyl-8-(1-D-ribityl)lumazine:6,7-dimethyl-8-(1-D-ribityl)lumazine 2,3-butanediyltransferase (EC 2.5.1.9), encoded by DDD_RS05810.
- ATP + Riboflavin <-> ADP + FMN + H+ in the cytosol. ATP:riboflavin 5'-phosphotransferase (EC 2.7.1.26), encoded by DDD_RS04710.
- ATP + FMN -> PPi + FAD in the cytosol. ATP:FMN adenylyltransferase (EC 2.7.7.2), encoded by DDD_RS04710.
- 3 H2O + GTP -> PPi + Formate + 3 H+ + 2,5-Diamino-6-(5'-phosphoribosylamino)-4-pyrimidineone in the cytosol. GTP 7,8-8,9-dihydrolase (diphosphate-forming) (EC 3.5.4.25), encoded by DDD_RS16670.
- H2O + H+ + 2,5-Diamino-6-(5'-phosphoribosylamino)-4-pyrimidineone -> NH3 + 5-Amino-6--5-phosphoribosylaminouracil in the cytosol. 2,5-Diamino-6-hydroxy-4-(5-phosphoribosylamino)-pyrimidine 2-aminohydrolase (EC 3.5.4.26), encoded by DDD_RS17130.
- NADP + 5-Amino-6--5-phosphoribitylaminouracil <-> NADPH + H+ + 5-Amino-6--5-phosphoribosylaminouracil in the cytosol. 5-amino-6-(5-phosphoribitylamino)uracil:NADP+ 1'-oxidoreductase (EC 1.1.1.193), encoded by DDD_RS17130.
- H2O + 5-Amino-6--5-phosphoribitylaminouracil -> Phosphate + 4--1-D-Ribitylamino-5-aminouracil in the cytosol. pyrimidine phosphatase (EC 3.1.3.-, 3.1.3.104), no gene assigned.

Genes: DDD_RS16670, DDD_RS04710, DDD_RS11635, DDD_RS05810, DDD_RS17130